One subsystem of 180_genome (pavan-kumar-s/community_modelling), a genome-scale metabolic model of an organism or community that the file does not name: 4 reactions and 1 gene.

1. CDP-choline:1,2-diacyl-sn-glycerol cholinephosphotransferase, EC 2.7.8.2, 2.7.8.16
   CDPcholine + 1,2-Diacyl-sn-glycerol => H+ + CMP + Lecithin  (cytosol)
   Genes: NODE_1_2059570_2058704
   KEGG R01321; MetaNetX MNXR106923

2. CDP-choline:1-alkyl-2-acetylglycerol cholinephosphotransferase, EC 2.7.8.2, 2.7.8.16
   CDPcholine + 1-Alkyl-2-acetyl-sn-glycerol <=> H+ + CMP + 2-Acetyl-1-alkyl-sn-glycero-3-phosphocholine  (cytosol)
   Genes: NODE_1_2059570_2058704
   KEGG R04321; MetaNetX MNXR108810

3. CMP-N-trimethyl-2-aminoethylphosphonate:1,2-diacylglycerol cholinephosphotransferase, EC 2.7.8.2, 2.7.8.16
   CMP-2-trimethylaminoethylphosphonate + 1,2-Diacyl-sn-glycerol <=> H+ + CMP + Diacylglyceryl-2-trimethylaminoethylphosphonate  (cytosol)
   Genes: NODE_1_2059570_2058704
   KEGG R04922; MetaNetX MNXR109221

4. rxn07266, EC 2.7.8.2, 2.7.8.16
   CDPcholine + 1-Alkyl-2-acylglycerol <=> H+ + CMP + 1-Radyl-2-acyl-sn-glycero-3-phosphocholine  (cytosol)
   Genes: NODE_1_2059570_2058704
   MetaNetX MNXR95531

Subsystem: anandamide biosynthesis II